Alternate Carbon Metabolism in an organism or community that the file does not name
Subsystem of carve_Btheta (inestm28/BioinformaticsDissertation2022), a genome-scale metabolic model of an organism or community that the file does not name. It holds 99 reactions and 98 genes.
The model file names no subsystems; reactions are grouped by the subsystem or pathway that their identifiers have in BiGG, VMH, KEGG or MetaCyc, so a group may be only a fragment of its pathway.

1. 1,3-propanediol dehydrogenase (13PPDH2)
   3-Hydroxypropanal + H+ + NADPH <=> 1,3-Propanediol + NADP+  (cytosol)
   Genes: WP_008763097.1

2. 2-dehydro-3-deoxy-D-arabinonate Aldolase (2DDARAA)
   2-dehydro-3-deoxy-D-arabinonate <=> Glycolaldehyde + Pyruvate  (cytosol)
   Genes: WP_008761948.1

3. Methylisocitrate lyase (MCITL2), EC 4.1.3.30
   Methylisocitrate <=> Pyruvate + Succinate  (cytosol)
   Genes: WP_008767814.1
   Rhea 16809, 16810; KEGG R00409; MetaNetX MNXR101415

4. Propanoyl-CoA: succinate CoA-transferase (PPCSCT), EC 2.8.3.1
   Propanoyl-CoA + Succinate => Propionate (n-C3:0) + Succinyl-CoA  (cytosol)
   Genes: WP_008767431.1
   MetaNetX MNXR103103

5. Propionate kinase (PPAKr), EC 2.7.2.15
   ADP + Propanoyl phosphate <=> ATP + Propionate (n-C3:0)  (cytosol)
   Genes: WP_008762632.1
   MetaNetX MNXR95897

6. Methylmalonyl-CoA mutase (MMM)
   Succinyl-CoA => (S)-Methylmalonyl-CoA  (cytosol)
   Genes: WP_008759796.1
   MetaNetX MNXR101660

7. Methylmalonyl-CoA decarboxylase (MMCD), EC 4.1.1.41, 4.1.1.9
   H+ + (S)-Methylmalonyl-CoA => CO2 + Propanoyl-CoA  (cytosol)
   Rhea 21396, 21397; KEGG R00923; MetaNetX MNXR101656

8. 2-methylcitrate synthase (MCITS), EC 2.3.3.5
   H2O + Oxaloacetate + Propanoyl-CoA => 2-Methylcitrate + CoA + H+  (cytosol)
   Rhea 23780, 23781; KEGG R00931; MetaNetX MNXR101417

9. Phosphate acetyltransferase (PTA2), EC 2.3.1.222, 2.3.1.8
   Phosphate + Propanoyl-CoA => CoA + Propanoyl phosphate  (cytosol)
   Genes: WP_008762631.1
   Rhea 28046, 28047; KEGG R00921; MetaNetX MNXR102416

10. Methylmalonyl-CoA epimerase (MME), EC 5.1.99.1
   (R)-Methylmalonyl-CoA <=> (S)-Methylmalonyl-CoA  (cytosol)
   Genes: WP_002561104.1
   Rhea 20553, 20554; KEGG R02765; MetaNetX MNXR101657

11. Methylmalonyl-CoA mutase (MMM2), EC 5.4.99.2
   Succinyl-CoA => (R)-Methylmalonyl-CoA  (cytosol)
   Genes: WP_008759796.1 or (WP_008759796.1 and WP_011108132.1)
   Rhea 22888, 22889; KEGG R00833; MetaNetX MNXR101661

12. Alpha-amylase (AAMYL)
   1,4-alpha-D-glucan => Maltohexaose  (cytosol)
   Genes: WP_011109383.1
   MetaNetX MNXR95153

13. Amylomaltase (maltohexaose) (AMALT4), EC 2.4.1.25
   Maltose + Maltohexaose => D-Glucose + Maltoheptaose  (cytosol)
   Genes: WP_011108155.1
   MetaNetX MNXR95803

14. Xylose isomerase (XYLI2), EC 5.3.1.5
   D-Glucose <=> D-Fructose  (cytosol)
   Genes: WP_011107447.1
   Rhea 28546, 28547; KEGG R00307; MetaNetX MNXR105254

15. Hexokinase (D-fructose:ATP) (HEX7), EC 2.7.1.1, 2.7.1.4
   ATP + D-Fructose => ADP + D-Fructose 6-phosphate + H+  (cytosol)
   Genes: WP_008762527.1 or WP_008762907.1 or WP_008767783.1 or WP_011108294.1
   KEGG R00867; MetaNetX MNXR100614

16. D-fructose 6-phosphate phosphatase (F6PP)
   D-Fructose 6-phosphate + H2O => D-Fructose + Phosphate  (cytosol)
   Genes: WP_008761373.1 or WP_011108784.1
   MetaNetX MNXR99077

17. Mannose-6-phosphate isomerase (MAN6PI), EC 5.3.1.8
   D-Mannose 6-phosphate <=> D-Fructose 6-phosphate  (cytosol)
   Genes: WP_008759755.1 or WP_008760658.1 or WP_008767893.1
   KEGG R01819; MetaNetX MNXR101382

18. Maltodextrin glucosidase (maltoheptaose) (MLTG5), EC 3.2.1.20
   H2O + Maltoheptaose => D-Glucose + Maltohexaose  (cytosol)
   Genes: WP_011108625.1 or WP_011108937.1
   MetaNetX MNXR101623

19. Maltodextrin glucosidase (maltohexaose) (MLTG4), EC 3.2.1.20
   H2O + Maltohexaose => D-Glucose + Maltopentaose  (cytosol)
   Genes: WP_011108625.1 or WP_011108937.1
   MetaNetX MNXR101622

20. Amylomaltase (maltopentaose) (AMALT3), EC 2.4.1.25
   Maltose + Maltopentaose => D-Glucose + Maltohexaose  (cytosol)
   Genes: WP_011108155.1
   MetaNetX MNXR95802

21. Maltodextrin glucosidase (maltopentaose) (MLTG3), EC 3.2.1.20, 3.2.1.74
   H2O + Maltopentaose => D-Glucose + Maltotetraose  (cytosol)
   Genes: WP_011108625.1 or WP_011108937.1
   MetaNetX MNXR101621

22. Amylomaltase (maltotetraose) (AMALT2), EC 2.4.1.25
   Maltose + Maltotetraose => D-Glucose + Maltopentaose  (cytosol)
   Genes: WP_011108155.1
   MetaNetX MNXR95801

23. Maltodextrin glucosidase (maltotetraose) (MLTG2)
   H2O + Maltotetraose => D-Glucose + Maltotriose  (cytosol)
   Genes: WP_011108625.1 or WP_011108937.1
   MetaNetX MNXR101620

24. Amylomaltase (maltotriose) (AMALT1), EC 2.4.1.25
   Maltose + Maltotriose => D-Glucose + Maltotetraose  (cytosol)
   Genes: WP_011108155.1
   MetaNetX MNXR95800

25. Maltodextrin glucosidase (maltotriose) (MLTG1), EC 3.2.1.20
   H2O + Maltotriose => D-Glucose + Maltose  (cytosol)
   Genes: WP_011108625.1 or WP_011108937.1 or WP_016269243.1
   MetaNetX MNXR101619

26. N-acetylmuramate 6-phosphate hydrolase (ACM6PH), EC 4.2.1.126
   N-acetylmuramate 6-phosphate + H2O => N-Acetyl-D-glucosamine 6-phosphate + D-Lactate  (cytosol)
   Genes: WP_008760452.1
   Rhea 26410, 26411; KEGG R08555; MetaNetX MNXR95273

27. N-acetylglucosamine-6-phosphate deacetylase (AGDC), EC 3.5.1.25
   N-Acetyl-D-glucosamine 6-phosphate + H2O => Acetate + D-Glucosamine 6-phosphate  (cytosol)
   Genes: WP_008765558.1 or WP_011108898.1
   Rhea 22936, 22937; KEGG R02059; MetaNetX MNXR95528

28. Glucosamine-6-phosphate deaminase (G6PDA), EC 3.5.99.6
   D-Glucosamine 6-phosphate + H2O => D-Fructose 6-phosphate + Ammonium  (cytosol)
   Genes: WP_008761009.1 or WP_008762537.1 or WP_008766195.1
   KEGG R00765; MetaNetX MNXR99905

29. N-Acetylneuraminate lyase (ACNML), EC 4.1.3.3
   N-Acetylneuraminate => N-Acetyl-D-mannosamine + Pyruvate  (cytosol)
   Rhea 23296, 23297; KEGG R01811; MetaNetX MNXR95296

30. Alcohol dehydrogenase (methanol) (ALCD1), EC 1.1.1.244
   Methanol + NAD+ <=> Formaldehyde + H+ + NADH  (cytosol)
   Genes: WP_011108073.1
   Rhea 19401, 19402; KEGG R00605; MetaNetX MNXR95708

31. Alcohol dehydrogenase (glycerol) (ALCD19), EC 1.1.1.21, 1.1.1.72
   D-Glyceraldehyde + H+ + NADH <=> Glycerol + NAD+  (cytosol)
   Rhea 30027, 30028; KEGG R01036; MetaNetX MNXR95709

32. Allantoate amidohydrolase (ALLTAMH), EC 3.5.3.9
   Allantoate + 2 H2O + 2 H+ => CO2 + 2 Ammonium + (-)-Ureidoglycolate  (cytosol)
   Rhea 32279, 32280; MetaNetX MNXR95768

33. Altronate hydrolase (ALTRH), EC 4.2.1.7
   D-Altronate => 2-Dehydro-3-deoxy-D-gluconate + H2O  (cytosol)
   Genes: WP_008763047.1
   Rhea 15957, 15958; KEGG R01540; MetaNetX MNXR138045

34. 2-dehydro-3-deoxygluconokinase (DDGLK), EC 2.7.1.178, 2.7.1.45
   2-Dehydro-3-deoxy-D-gluconate + ATP => 2-Dehydro-3-deoxy-D-gluconate 6-phosphate + ADP + H+  (cytosol)
   Genes: WP_008763049.1
   Rhea 14797, 14798; KEGG R01541; MetaNetX MNXR138209

35. L-fucose isomerase (ARABDI), EC 5.3.1.3
   D Arabinose <=> D-Ribulose  (cytosol)
   Genes: WP_011107686.1
   Rhea 13849, 13850; KEGG R01577; MetaNetX MNXR95909

36. L-arabinose isomerase (ARAI), EC 5.3.1.4, 5.3.1.5
   L-Arabinose <=> L-Ribulose  (cytosol)
   Genes: WP_008760642.1
   MetaNetX MNXR95922

37. L-ribulokinase (L-ribulose) (RBK_L1), EC 2.7.1.16
   ATP + L-Ribulose => ADP + H+ + L-Ribulose 5-phosphate  (cytosol)
   Genes: WP_008760641.1
   Rhea 22072, 22073; KEGG R02439; MetaNetX MNXR103433

38. L-ribulose-phosphate 4-epimerase (RBP4E), EC 5.1.3.4
   L-Ribulose 5-phosphate <=> D-Xylulose 5-phosphate  (cytosol)
   Genes: WP_008766123.1
   Rhea 22368, 22369; KEGG R05850; MetaNetX MNXR103434

39. 3,5-cyclic-nucleotide phosphodiesterase (CDGUNPD)
   Cyclic diguanosine monophosphate + H2O => 5-Phosphoguanylyl(3->5)guanosine + H+  (cytosol)
   Genes: WP_008763530.1 or WP_008763641.1 or WP_011107494.1 or WP_011107555.1
   MetaNetX MNXR96524

40. Cytidine hydrolase (CYTDH), EC 3.2.2.3, 3.2.2.8
   Cytidine + H2O => Cytosine + D-Ribose  (cytosol)
   Genes: WP_008761954.1
   Rhea 27958, 27959; KEGG R02137; MetaNetX MNXR97040

41. Ribokinase (RBK), EC 2.7.1.15
   ATP + D-Ribose => ADP + H+ + Alpha-D-Ribose 5-phosphate  (cytosol)
   Genes: WP_008761960.1 or WP_008762527.1 or WP_011108490.1
   MetaNetX MNXR103431

42. Ribose 5-phosphate phosphatase (R5PP)
   H2O + Alpha-D-Ribose 5-phosphate => Phosphate + D-Ribose  (cytosol)
   Genes: WP_008761373.1 or WP_011108784.1
   MetaNetX MNXR103410

43. Deoxyribokinase (DRBK), EC 2.7.1.15
   ATP + Deoxyribose => 2-Deoxy-D-ribose 5-phosphate + ADP + H+  (cytosol)
   Genes: WP_008761960.1 or WP_008762527.1 or WP_011108490.1
   KEGG R02750; MetaNetX MNXR97781

44. Deoxyribose-phosphate aldolase (DRPA), EC 4.1.2.4
   2-Deoxy-D-ribose 5-phosphate => Acetaldehyde + Glyceraldehyde 3-phosphate  (cytosol)
   Genes: WP_008762870.1 or WP_008764575.1
   Rhea 12821, 12822; KEGG R01066; MetaNetX MNXR97787

45. Aldehyde dehydrogenase (acetaldehyde, NADP) (ALDD2y), EC 1.2.1.-, 1.2.1.4, 1.2.1.5
   Acetaldehyde + H2O + NADP+ => Acetate + 2 H+ + NADPH  (cytosol)
   Genes: WP_008763097.1
   Rhea 25298, 25299; KEGG R00711; MetaNetX MNXR95750

46. Tagatose-bisphosphate aldolase (TGBPA), EC 4.1.2.40
   D-Tagatose 1,6-biphosphate <=> Dihydroxyacetone phosphate + Glyceraldehyde 3-phosphate  (cytosol)
   Rhea 22948, 22949; KEGG R01069; MetaNetX MNXR104798

47. Alkaline phosphatase (ALKP), EC 3.1.3.1, 3.1.3.2
   Dihydroxyacetone phosphate + H2O => Dihydroxyacetone + Phosphate  (cytosol)
   Genes: WP_008761373.1 or WP_008766999.1 or WP_010538559.1
   Rhea 51728, 51729; KEGG R01010; MetaNetX MNXR95764

48. L-fuculose 1-phosphate aldolase (FCLPA), EC 4.1.2.17
   L-Fuculose 1-phosphate <=> Dihydroxyacetone phosphate + L-Lactaldehyde  (cytosol)
   Genes: WP_008763022.1
   Rhea 12933, 12934; KEGG R02262; MetaNetX MNXR99470

49. Glycerol-3-phosphate dehydrogenase (NADP) (G3PD2), EC 1.1.1.94
   Glycerol 3-phosphate + NADP+ <=> Dihydroxyacetone phosphate + H+ + NADPH  (cytosol)
   Genes: WP_008759775.1
   Rhea 11096, 11097; KEGG R00844; MetaNetX MNXR99877

50. Rhamnulose-1-phosphate aldolase (RMPA), EC 4.1.2.19
   L-Rhamnulose 1-phosphate <=> Dihydroxyacetone phosphate + L-Lactaldehyde  (cytosol)
   Genes: WP_008766960.1
   Rhea 19689, 19690; KEGG R02263; MetaNetX MNXR104043

51. Lacaldehyde reductase (S-propane-1,2-diol forming) (LCARS), EC 1.1.1.77
   H+ + L-Lactaldehyde + NADH <=> (S)-Propane-1,2-diol + NAD+  (cytosol)
   Genes: WP_008766959.1
   Rhea 15933, 15934; KEGG R02258; MetaNetX MNXR95714

52. Propanediol dehydratase (PPDD), EC 4.2.1.28
   (S)-Propane-1,2-diol => H2O + Propanal  (cytosol)
   MetaNetX MNXR103104

53. Aldehyde dehydrogenase (propanal, NADP) (ALDD3y)
   H2O + NADP+ + Propanal => 2 H+ + NADPH + Propionate (n-C3:0)  (cytosol)
   Genes: WP_008763097.1
   MetaNetX MNXR95754

54. D(-)-tartrate dehydratase (DTARTD), EC 4.2.1.81
   D-tartrate => H2O + Oxaloacetate  (cytosol)
   Genes: WP_008759583.1
   Rhea 18289, 18290; KEGG R00340; MetaNetX MNXR97802

55. D-fructose 1-phosphate phosphatase (F1PP)
   D-Fructose 1-phosphate + H2O => D-Fructose + Phosphate  (cytosol)
   Genes: WP_008761373.1 or WP_011108784.1

56. L-fucose isomerase (FCI), EC 5.3.1.3
   L-Fucose <=> L-fuculose  (cytosol)
   Genes: WP_011107686.1
   MetaNetX MNXR99468

57. L-fuculokinase (FCLK), EC 2.7.1.51
   ATP + L-fuculose => ADP + L-Fuculose 1-phosphate + H+  (cytosol)
   Rhea 12376, 12377; KEGG R03241; MetaNetX MNXR99469

58. Beta-fructofuranosidase (FFSD), EC 3.2.1.26
   H2O + Sucrose 6-phosphate => D-Fructose + D-Glucose 6-phosphate  (cytosol)
   Genes: WP_032841481.1
   KEGG R03921; MetaNetX MNXR99590

59. Phosphoglucomutase (PGMT), EC 5.4.2.2, 5.4.2.5, 5.4.2.8
   D-Glucose 1-phosphate <=> D-Glucose 6-phosphate  (cytosol)
   Genes: WP_008761373.1 or WP_011108143.1 or WP_011108817.1
   KEGG R08639; MetaNetX MNXR102548

60. Aldose-1-epimerase (GALM2pp), EC 5.1.3.3
   Beta D-Galactose => D-Galactose  (periplasm)
   Genes: WP_011108509.1
   Rhea 28675, 28676; MetaNetX MNXR99987

61. A-galactosidase (melibiose) (GALS3), EC 3.2.1.22
   H2O + Melibiose => D-Galactose + D-Glucose  (cytosol)
   Genes: WP_011108625.1 or WP_162303083.1
   MetaNetX MNXR138470

62. Galactokinase (GALKr), EC 2.7.1.6
   ATP + D-Galactose <=> ADP + Alpha-D-Galactose 1-phosphate + H+  (cytosol)
   Genes: WP_011107224.1
   Rhea 13553, 13554; KEGG R01092; MetaNetX MNXR99985

63. UDPglucose--hexose-1-phosphate uridylyltransferase (UGLT), EC 2.7.7.12
   Alpha-D-Galactose 1-phosphate + UDPglucose <=> D-Glucose 1-phosphate + UDPgalactose  (cytosol)
   Rhea 13989, 13990; KEGG R00955; MetaNetX MNXR143436

64. UDPglucose 4-epimerase (UDPG4E), EC 5.1.3.2
   UDPglucose <=> UDPgalactose  (cytosol)
   Genes: WP_008761714.1 or WP_011107342.1 or WP_011107362.1
   Rhea 22168, 22169; KEGG R00291; MetaNetX MNXR143428

65. Galactitol-1-phosphate dehydrogenase (GLTPD), EC 1.1.1.251
   Galactitol 1-phosphate + NAD+ <=> H+ + NADH + D-Tagatose 6-phosphate  (cytosol)
   Genes: WP_011108909.1
   KEGG R05571; MetaNetX MNXR100275

66. Phosphofructokinase (PFK_2), EC 2.7.1.11, 2.7.1.144, 2.7.1.56
   ATP + D-Tagatose 6-phosphate => ADP + H+ + D-Tagatose 1,6-biphosphate  (cytosol)
   Genes: WP_004295279.1 or WP_008761048.1 or WP_008767561.1
   Rhea 12420, 12421; KEGG R03236; MetaNetX MNXR102509

67. Phosphogluconate phosphatase (GNP)
   6-Phospho-D-gluconate + H2O => D-Gluconate + Phosphate  (cytosol)
   Genes: WP_008761373.1

68. 5-keto-D-gluconate 5-reductase (5DKGR)
   D-Gluconate + NAD+ <=> 5-Dehydro-D-gluconate + H+ + NADH  (cytosol)
   Genes: WP_008762840.1 or WP_008766741.1

69. 5-dehydro-D-gluconate reductase (5DGLCNR), EC 1.1.1.69
   5-Dehydro-D-gluconate + H+ + NADPH => D-Gluconate + NADP+  (cytosol)
   Genes: WP_008762840.1
   Rhea 23936, 23937; KEGG R01740; MetaNetX MNXR95065

70. Glucuronate isomerase (D-galacturonate) (GUI2), EC 5.3.1.12
   D-Galacturonate <=> D-Tagaturonate  (cytosol)
   Genes: WP_008765680.1
   KEGG R01983; MetaNetX MNXR100469

71. Tagaturonate reductase (TAGURr), EC 1.1.1.58
   D-Altronate + NAD+ <=> H+ + NADH + D-Tagaturonate  (cytosol)
   Genes: WP_008761512.1
   Rhea 17813, 17814; KEGG R02555; MetaNetX MNXR104710

72. Hydroxypyruvate reductase (NADH) (HPYRRx), EC 1.1.1.26, 1.1.1.29, 1.1.1.81
   H+ + Hydroxypyruvate + NADH => (R)-Glycerate + NAD+  (cytosol)
   Genes: WP_008765870.1 or WP_011107655.1 or WP_011107870.1
   Rhea 17905, 17906; KEGG R01388; MetaNetX MNXR100325

73. Hydroxypyruvate reductase (NADPH) (HPYRRy), EC 1.1.1.79, 1.1.1.81
   H+ + Hydroxypyruvate + NADPH => (R)-Glycerate + NADP+  (cytosol)
   Genes: WP_008765870.1
   Rhea 18657, 18658; KEGG R01392; MetaNetX MNXR100336

74. Ketoinositol reductase (INOSR)
   2-Inosose + H+ + NADPH => Myo-Inositol + NADP+  (cytosol)
   Genes: WP_008767112.1 or WP_008767660.1
   MetaNetX MNXR100838

75. Myo-Inositol:oxygen oxidoreductase (INOSTO), EC 1.13.99.1
   Myo-Inositol + O2 <=> D-Glucuronate + H2O + H+  (cytosol)
   Rhea 23696, 23697; KEGG R01184; MetaNetX MNXR100839

76. Glucuronate isomerase (D-glucuronate) (GUI1), EC 5.3.1.12
   D-Glucuronate <=> D-Fructuronate  (cytosol)
   Genes: WP_008765680.1
   Rhea 13049, 13050; KEGG R01482; MetaNetX MNXR100468

77. Mannonate oxidoreductase (MANAO), EC 1.1.1.57
   D-Mannonate + NAD+ <=> D-Fructuronate + H+ + NADH  (cytosol)
   Rhea 15729, 15730; KEGG R02454; MetaNetX MNXR101389

78. B-galactosidase (LACZ), EC 3.2.1.108, 3.2.1.23
   H2O + Lactose => D-Galactose + D-Glucose  (cytosol)
   Genes: WP_008764442.1 or WP_008767207.1 or WP_011108444.1 or WP_225011864.1
   Rhea 10076, 10077; KEGG R01100, R06114; MetaNetX MNXR101000

79. B-galactosidase (LACZpp), EC 3.2.1.108, 3.2.1.23
   H2O + Lactose => D-Galactose + D-Glucose  (periplasm)
   Genes: WP_011108888.1
   Rhea 10076, 10077; KEGG R01100, R06114; MetaNetX MNXR101000

80. Lyxose isomerase (LYXI), EC 5.3.1.-
   L-Lyxose => L-Xylulose  (cytosol)
   Genes: WP_010536410.1
   KEGG R01906; MetaNetX MNXR138561

81. L-xylulokinase (XYLK2), EC 2.7.1.53
   ATP + L-Xylulose => ADP + H+ + L-Xylulose 5-phosphate  (cytosol)
   Rhea 18869, 18870; KEGG R01901; MetaNetX MNXR138925

82. L-xylulose 5-phosphate 3-epimerase (X5PL3E), EC 5.-.-.-, 5.1.3.22
   L-Xylulose 5-phosphate => L-Ribulose 5-phosphate  (cytosol)
   Rhea 18497, 18498; KEGG R03244; MetaNetX MNXR105224

83. D-mannonate hydrolyase (MNNH), EC 4.2.1.8
   D-Mannonate => 2-Dehydro-3-deoxy-D-gluconate + H2O  (cytosol)
   Genes: WP_011107776.1
   Rhea 20097, 20098; KEGG R05606; MetaNetX MNXR138624

84. 2-Oxobutanoate formate lyase (OBTFL), EC 2.3.1.54
   2-Oxobutanoate + CoA => Formate + Propanoyl-CoA  (cytosol)
   Genes: WP_008766750.1 or WP_008767244.1 or WP_162303181.1 or (WP_008766750.1 and WP_162303181.1) or (WP_008767243.1 and WP_008767244.1)
   Rhea 28054, 28055; KEGG R06987; MetaNetX MNXR102135

85. Phosphoglycolate phosphatase (PGLYCP), EC 3.1.3.18
   2-Phosphoglycolate + H2O => Glycolate + Phosphate  (cytosol)
   Genes: WP_008759985.1 or WP_008761373.1 or WP_011109158.1
   Rhea 14369, 14370; KEGG R01334; MetaNetX MNXR102543

86. Phosphomannomutase (PMANM), EC 5.4.2.8
   D-Mannose 1-phosphate <=> D-Mannose 6-phosphate  (cytosol)
   Genes: WP_008767964.1 or WP_011109034.1
   Rhea 11140, 11141; KEGG R01818; MetaNetX MNXR101729

87. Mannose 6-phosphate phosphatase (MN6PP)
   H2O + D-Mannose 6-phosphate => D-Mannose + Phosphate  (cytosol)
   Genes: WP_011108784.1
   Rhea 28554, 28555; MetaNetX MNXR101671

88. Hexokinase (D-mannose:ATP) (HEX4), EC 2.7.1.1, 2.7.1.7
   ATP + D-Mannose => ADP + H+ + D-Mannose 6-phosphate  (cytosol)
   Genes: WP_008766590.1 or WP_011108294.1
   Rhea 11028, 11029; KEGG R01326; MetaNetX MNXR95795

89. Propane-1,2-diol:NADP+ 1-oxidoreductase (PPDOy), EC 1.1.1
   H+ + D-Lactaldehyde + NADPH => (R)-Propane-1,2-diol + NADP+  (cytosol)
   Genes: WP_008765753.1
   MetaNetX MNXR103108

90. L-rhamnose isomerase (RMI), EC 5.3.1.14
   L-Rhamnose <=> L-Rhamnulose  (cytosol)
   Genes: WP_010536410.1
   Rhea 23160, 23161; KEGG R02437; MetaNetX MNXR104038

91. Rhamnulokinase (RMK), EC 2.7.1.5
   ATP + L-Rhamnulose => ADP + H+ + L-Rhamnulose 1-phosphate  (cytosol)
   Genes: WP_011108961.1
   Rhea 20117, 20118; KEGG R03014; MetaNetX MNXR104039

92. Sucrose hydrolyzing enzyme (SUCR), EC 2.4.1.10, 2.4.1.4, 2.4.1.9, 3.2.1.10, 3.2.1.20, 3.2.1.26, 3.2.1.48
   H2O + Sucrose => D-Fructose + D-Glucose  (cytosol)
   Genes: WP_011108937.1 or WP_032841481.1
   KEGG R00801, R06087; MetaNetX MNXR104638

93. Trehalose-6-phosphate hydrolase (TRE6PH), EC 3.2.1.122, 3.2.1.93
   H2O + Alpha,alpha'-Trehalose 6-phosphate => D-Glucose 6-phosphate + D-Glucose  (cytosol)
   Genes: WP_011108937.1
   Rhea 23008, 23009; KEGG R00837, R06113; MetaNetX MNXR104925

94. Uridine hydrolase (URIH), EC 3.2.2.3
   H2O + Uridine => D-Ribose + Uracil  (cytosol)
   Genes: WP_008761954.1
   Rhea 15577, 15578; KEGG R01080; MetaNetX MNXR105161

95. Acyl-CoA dehydrogenase (pentanoyl-CoA) (VCOAD)
   FAD + Pentanoyl-CoA <=> FADH2 + Pent-2-enoyl-CoA  (cytosol)
   Genes: WP_008763249.1
   Rhea 43456, 43457; MetaNetX MNXR105196

96. Xylose isomerase (XYLI1), EC 5.3.1.5
   D-Xylose <=> D-Xylulose  (cytosol)
   Genes: WP_011107447.1
   Rhea 22816, 22817; KEGG R01432; MetaNetX MNXR105253

97. Xylulokinase (XYLK), EC 2.7.1.17
   ATP + D-Xylulose => ADP + H+ + D-Xylulose 5-phosphate  (cytosol)
   Genes: WP_008764573.1
   Rhea 10964, 10965; KEGG R01639; MetaNetX MNXR105255

98. Phenylacetate-CoA ligase (PACCOAL), EC 6.2.1.30
   ATP + CoA + Phenylacetic acid => AMP + Phenylacetyl-CoA + Diphosphate  (cytosol)
   Genes: WP_008760705.1 or WP_011107332.1
   Rhea 20956, 20957; KEGG R02539; MetaNetX MNXR102315

99. Phenylacetyl-CoA thioesterase (PACOAT)
   H2O + Phenylacetyl-CoA => CoA + H+ + Phenylacetic acid  (cytosol)
   Genes: WP_008767551.1